Organism: Rattus norvegicus
Category: Metabolic
Propagated by homology from PW023891

Reactions among these elements
1. Dihydroxyacetone phosphate + NADH => Glycerol 3-phosphate + NAD; enzyme: Glycerol-3-phosphate dehydrogenase [NAD(+)], cytoplasmic
2. Meadoyl-CoA + Glycerol 3-phosphate => Coenzyme A + LysoPA(20:3(5Z,8Z,11Z)/0:0); enzyme: Glycerol-3-phosphate acyltransferase (Gpat2)
3. LysoPA(20:3(5Z,8Z,11Z)/0:0) + Pentadecanoyl-CoA => Coenzyme A + PA(20:3(5Z,8Z,11Z)/15:0); enzyme: 1-Acyl-sn-glycerol-3-phosphate acyltransferase
4. PA(20:3(5Z,8Z,11Z)/15:0) + Water => DG(20:3(5Z,8Z,11Z)/15:0/0:0) + Phosphate; enzyme: Phosphatidate phosphatase
5. DG(20:3(5Z,8Z,11Z)/15:0/0:0) + Adrenoyl-CoA => TG(20:3(5Z,8Z,11Z)/15:0/22:4(7Z,10Z,13Z,16Z)) + Coenzyme A; enzyme: Diacylglycerol O-acyltransferase

Proteins
Glycerol-3-phosphate dehydrogenase [NAD(+)], cytoplasmic (Gpd1, Q5I0F4)

Metabolites
Adrenoyl-CoA; Coenzyme A; DG(20:3(5Z,8Z,11Z)/15:0/0:0); Dihydroxyacetone phosphate; Glycerol 3-phosphate; Hydrogen Ion; LysoPA(20:3(5Z,8Z,11Z)/0:0); Meadoyl-CoA; NAD; NADH; PA(20:3(5Z,8Z,11Z)/15:0); Pentadecanoyl-CoA; Phosphate; TG(20:3(5Z,8Z,11Z)/15:0/22:4(7Z,10Z,13Z,16Z)); Water

Summary
A triglyceride (TG, triacylglycerol, TAG, or triacylglyceride) is an ester derived from glycerol and three fatty acids. Triglycerides are the main constituents of body fat in humans and other animals, as well as vegetable fat. They are also present in the blood to enable the bidirectional transference of adipose fat and blood glucose from the liver, and are a major component of human skin oils. (Wikipedia) De novo biosynthesis of triglycerides is also known as the phosphatidic acid pathway, and it is mainly associated with the liver and adipose tissue. All membrane-localized enzymes are coloured dark green in the image. First, dihydroxyacetone phosphate (or glycerone phosphate) from glycolysis is used by the cytosolic enzyme glycerol-3-phosphate dehydrogenase [NAD(+)] to synthesize sn-glycerol 3-phosphate. Second, the mitochondrial outer membrane enzyme glycerol-3-phosphate acyltransferase esterifies an acyl-group to the sn-1 position of sn-glycerol 3-phosphate to form 1-acyl-sn-glycerol 3-phosphate (lysophosphatidic acid or LPA). The next three steps are localized to the endoplasmic reticulum membrane. The enzyme 1-acyl-sn-glycerol-3-phosphate acyltransferase converts LPA into phosphatidic acid (1,2-diacyl-sn-glycerol 3-phosphate) by esterifying an acyl-group to the sn-2 position of the glycerol backbone. Next, magnesium-dependent phosphatidate phosphatase catalyzes the conversion of phosphatidic acid into diacylglycerol. Last, the enzyme diacylglycerol O-acyltransferase synthesizes triacylglycerol from diacylglycerol and a fatty acyl-CoA.

Pathway: De Novo Triacylglycerol Biosynthesis TG(20:3(5Z,8Z,11Z)/15:0/22:4(7Z,10Z,13Z,16Z)) (PW173583)